halo_keggmodel_20 (Halo-GEM): Galactose metabolism
Organism: an organism that the file does not name
10 reactions and 11 genes.

reaction | equation | compartment | EC | gene rule | PMID
R00289: UTP:alpha-D-glucose-1-phosphate uridylyltransferase | UTP + D-Glucose 1-phosphate <-> Diphosphate + UDP-glucose | system | 2.7.7.9, 2.7.7.64 | g0541 | -
R00801: sucrose glucohydrolase | H2O + Sucrose <-> D-Glucose + D-Fructose | system | 3.2.1.10, 3.2.1.20, 3.2.1.26, 3.2.1.48 | g3404 or g3411 | -
R00959: alpha-D-Glucose 1-phosphate 1,6-phosphomutase | D-Glucose 1-phosphate <-> alpha-D-Glucose 6-phosphate | system | 5.4.2.2, 5.4.2.5 | g0542 or g2440 | -
R01786: ATP:alpha-D-glucose 6-phosphotransferase | ATP + alpha-D-Glucose <-> ADP + alpha-D-Glucose 6-phosphate | system | 2.7.1.1, 2.7.1.2 | g3433 | -
R01094: D-galactose:NAD+ 1-oxidoreductase | NAD+ + D-Galactose <-> NADH + H+ + D-Galactono-1,4-lactone | system | 1.1.1.48 | g0124 | -
R01097: D-Galactose:NADP+ 1-oxidoreductase | NADP+ + D-Galactose <-> NADPH + H+ + D-Galactono-1,4-lactone | system | 1.1.1.48, 1.1.1.120 | g0124 | -
R02928: galactitol:NAD+ 2-oxidoreductase | NAD+ + Galactitol -> NADH + H+ + D-Tagatose | system | 1.1.1.16 | g3004 | -
R03236: ATP:D-tagatose-6-phosphate 1-phosphotransferase | ATP + D-Tagatose 6-phosphate <-> ADP + D-Tagatose 1,6-bisphosphate | system | 2.7.1.11, 2.7.1.56, 2.7.1.144 | g0074 | -
R05168: N-acetyl-D-galactosamine 6-phosphate amidohydrolase | H2O + N-Acetyl-D-galactosamine 6-phosphate -> Acetate + D-Galactosamine 6-phosphate | system | 3.5.1.25 | g3042 | -
R10619: D-galactose 1-epimerase; | D-Galactose <-> alpha-D-Galactose | system | 5.1.3.3 | g0127 | -